KBase model GCF_000006985.1, a genome-scale metabolic model of Chlorobaculum tepidum TLS: subsystems with one or two reactions
The model file names no subsystems; reactions are grouped by the subsystem or pathway that their identifiers have in BiGG, VMH, KEGG or MetaCyc, so a group may be only a fragment of its pathway.

Biosynthesis of siderophore group nonribosomal peptides
1. Isochorismate pyruvate-hydrolase (rxn02177_c0), EC 3.3.2.1
   H2O + Isochorismate -> Pyruvate + 2,3-Dihydroxy-2,3-dihydrobenzoate  (cytosol)
   Genes: CT1677

Phenylalanine metabolism
1. 2-phenylacetamide amidohydrolase (rxn01843_c0), EC 3.5.1.4
   H2O + H+ + 2-Phenylacetamide <-> NH3 + PACT  (cytosol)
   Genes: CT1510
2. L-Phenylalanine:2-oxoglutarate aminotransferase (rxn00493_c0), EC 2.6.1.1, 2.6.1.5, 2.6.1.57
   2-Oxoglutarate + L-Phenylalanine <-> L-Glutamate + Phenylpyruvate  (cytosol)
   Genes: CT1256

superpathway of (Kdo)2-lipid A biosynthesis
1. D-arabinose-5-phosphate aldose-ketose-isomerase (rxn01117_c0), EC 5.3.1.13
   D-Arabinose5-phosphate <-> D-Ribulose5-phosphate  (cytosol)
   Genes: CT0270

(aminomethyl)phosphonate degradation
1. diphosphate phosphohydrolase (rxn00001_c0), EC 3.6.1.1
   H2O + PPi -> 2 Phosphate + H+  (cytosol)
   Genes: CT0823

Cysteine Metabolism
1. O3-acetyl-L-serine:thiosulfate 2-amino-2-carboxyethyltransferase (reducing, L-cysteine-forming) (rxn05733_c0), EC 2.5.1.47, 2.5.1.49
   H2S2O3 + O-Acetyl-L-serine + trdrd -> Acetate + H+ + Sulfite + L-Cysteine + trdox  (cytosol)
   Genes: CT0700

Taurine and hypotaurine metabolism
1. ATP:acetate phosphotransferase (rxn00225_c0), EC 2.7.2.1, 2.7.2.15
   ATP + Acetate <-> ADP + Acetylphosphate  (cytosol)
   Genes: CT1525
2. acetyl-CoA:phosphate acetyltransferase (rxn00173_c0), EC 2.3.1.8
   Phosphate + Acetyl-CoA <-> CoA + Acetylphosphate  (cytosol)
   Genes: CT1085

Transport, Vacuolar
1. H2Ot5 (rxn05319_c0)
   H2O [cytosol] -> H2O [extracellular space]

Inositol phosphate metabolism
1. 1D-myo-Inositol 1-phosphate phosphohydrolase (rxn00881_c0), EC 3.1.3.25
   H2O + Inositol 1-phosphate -> Phosphate + L-Inositol  (cytosol)
   Genes: CT1661
2. 1D-myo-Inositol 4-phosphate phosphohydrolase (rxn00882_c0), EC 3.1.3.25
   H2O + Inositol 4-phosphate -> Phosphate + L-Inositol  (cytosol)
   Genes: CT1661

Purine and Pyrimidine Biosynthesis
1. dihydroorotic acid (menaquinone-8) (rxn08336_c0), EC 1.3.3.1
   S-Dihydroorotate + Menaquinone 8 -> Orotate + Menaquinol 8  (cytosol)
   Genes: CT1597 and CT1946

Sulfur metabolism
1. AMP,sulfite:acceptor oxidoreductase (adenosine-5'-phosphosulfate-forming) (rxn11934_c0), EC 1.8.99.2
   APS + FADH2 -> FAD + AMP + 2 H+ + Sulfite  (cytosol)
   Genes: CT0865 and CT0864

superpathway of phospholipid biosynthesis I (bacteria)
1. acyl-CoA:sn-glycerol-3-phosphate 1-O-acyltransferase (rxn10204_c0), EC 2.3.1.15
   Glycerol-3-phosphate + strcoa -> CoA + 1-octadecanoyl-sn-glycerol 3-phosphate  (cytosol)
   Genes: CT2113 and CT0093

Aminobenzoate degradation
1. Acylamide aminohydrolase (rxn03869_c0), EC 3.5.1.4
   H2O + Benzamide -> NH3 + Benzoate  (cytosol)
   Genes: CT1510

Galactose metabolism
1. ATP:D-tagatose-6-phosphate 1-phosphotransferase (rxn02314_c0), EC 2.7.1.11, 2.7.1.144, 2.7.1.56
   ATP + D-Tagatose 6-phosphate <-> ADP + H+ + D-Tagatose 1,6-biphosphate  (cytosol)
   Genes: CT1603 and CT0250
2. UDPglucose 4-epimerase (rxn00214_c0), EC 5.1.3.2
   UDP-glucose <-> UDP-galactose  (cytosol)
   Genes: CT0024

Lipoic acid metabolism
1. ATP:lipoate adenylyltransferase (rxn07584_c0), EC 2.7.7.63
   ATP + Lipoate <-> PPi + Lipoyl-AMP  (cytosol)
   Genes: CT1342

superoxide radicals degradation
1. Superoxide:superoxide oxidoreductase (rxn00206_c0), EC 1.15.1.1
   2 H+ + 2 O2- -> O2 + H2O2  (cytosol)
   Genes: CT1211

superpathway of chorismate metabolism
1. GTP 7,8-8,9-dihydrolase (rxn00299_c0), EC 3.5.4.16
   H2O + GTP -> Formate + H+ + 7,8-Dihydroneopterin 3'-triphosphate  (cytosol)
   Genes: CT0781
2. 1,4-dihydroxy-2-naphthoate octaprenyltransferase (rxn08333_c0), EC 2.5.1.74
   1-4-Dihydroxy-2-naphthoate + Farnesylfarnesylgeraniol -> CO2 + PPi + 2-Demethylmenaquinol 8  (cytosol)

Lysine degradation
1. 6-Amino-2-oxohexanoate cyclation (rxn02916_c0)
   2-Oxo-6-aminocaproate -> H2O + H+ + delta1-Piperideine-2-carboxylate  (cytosol)

Citric Acid Cycle
1. fumarate reductase (rxn08527_c0), EC 1.3.99.1
   Fumarate + Menaquinol 8 <-> Succinate + Menaquinone 8  (cytosol)
   Genes: (CT2042 and CT2267) or (CT2266 and CT2042 and CT2041 and CT2267)
2. fumarate reductase (rxn08528_c0), EC 1.3.99.1
   Fumarate + 2-Demethylmenaquinol 8 <-> Succinate + 2-Demethylmenaquinone 8  (cytosol)
   Genes: (CT2042 and CT2267) or (CT2267 and CT2041 and CT2042 and CT2266)

Oxidoreduction of electron transfer metabolites
1. NADH dehydrogenase (ubiquinone-8 & 3.5 protons) (rxn10122_c0), EC 1.6.5.3
   NADH [cytosol] + 4.5 H+ [cytosol] + Ubiquinone-8 [cytosol] <-> NAD [cytosol] + 3.5 H+ [extracellular space] + Ubiquinol-8 [cytosol]
   Genes: CT0814 or (CT0767 and CT0776 and CT0774 and CT0769 and CT0775 and CT0768 and CT0772 and CT0773 and CT0766 and CT0771 and CT0770)

rubber biosynthesis
1. Farnesyl diphosphate:Isopentenyl diphosphate farnesyl cistransferase (rxn03843_c0), EC 2.5.1.-
   Isopentenyldiphosphate + Farnesyldiphosphate -> PPi + H+ + trans,trans,cis-Geranylgeranyl diphosphate  (cytosol)
   Genes: CT0267

Lipid A-core biosynthesis (E. coli K-12)
1. heptosyltransferase I (LPS core synthesis) (rxn08710_c0), EC 2.4.-.-
   3 H+ + kdo2-lipid a + ADP-L-glycero-D-manno-heptose -> ADP + heptosyl-kdo2-lipidA  (cytosol)
2. heptosyltransferase II (LPS core synthesis) (rxn08711_c0), EC 2.-.-.-
   ADP-L-glycero-D-manno-heptose + heptosyl-kdo2-lipidA <-> ADP + heptosyl-heptosyl-kdo2-lipidA  (cytosol)
   Genes: CT2137

Glutathione metabolism
1. L-cysteinylglycine dipeptidase (rxn00650_c0), EC 3.4.11.1, 3.4.11.2, 3.4.11.23
   H2O + Cys-Gly <-> Glycine + L-Cysteine  (cytosol)
   Genes: CT2168 or CT1180 or CT1608 or CT1058
2. glutathione gamma-glutamylaminopeptidase (rxn00350_c0), EC 2.3.2.2, 3.4.19.13
   L-Glutamate + Cys-Gly -> H2O + GSH  (cytosol)

heterolactic fermentation
1. rxn11040 (rxn11040_c0), EC 1.1.1.343, 1.1.1.44
   NAD + 6-Phospho-D-gluconate <-> NADH + CO2 + D-Ribulose5-phosphate  (cytosol)
   Genes: CT1874

ATP biosynthesis
1. F(1)-ATPase (rxn10042_c0), EC 3.6.3.14, 7.1.2.2
   ADP [cytosol] + Phosphate [cytosol] + 4 H+ [extracellular space] <-> H2O [cytosol] + ATP [cytosol] + 3 H+ [cytosol]
   Genes: CT2032 and CT2235 and CT2033 and CT2234 and CT0018

adenosylcobalamin biosynthesis II (aerobic)
1. S-adenosyl-L-methionine:uroporphyrinogen-III C-methyltransferase (rxn05005_c0), EC 2.1.1.107
   S-Adenosyl-L-methionine + UroporphyrinogenIII <-> S-Adenosyl-homocysteine + H+ + Precorrin 1  (cytosol)
   Genes: CT2238 and CT0390
2. S-adenosyl-L-methionine:precorrin-1 C-methyltransferase (rxn05006_c0), EC 2.1.1.107
   S-Adenosyl-L-methionine + Precorrin 1 <-> S-Adenosyl-homocysteine + Precorrin 2  (cytosol)
   Genes: CT2238 and CT0390

D-Alanine metabolism
1. alanine racemase (rxn00283_c0), EC 5.1.1.1
   L-Alanine <-> D-Alanine  (cytosol)
   Genes: CT1922
2. D-AlanineD-Alanine ligase (ADP-forming) (rxn00851_c0), EC 6.3.2.4
   ATP + 2 D-Alanine -> ADP + Phosphate + H+ + Ala-Ala  (cytosol)

Butanoate metabolism
1. Acetoacetate:CoA ligase (AMP-forming) (rxn00988_c0), EC 6.2.1.16
   ATP + CoA + Acetoacetate -> PPi + AMP + H+ + Acetoacetyl-CoA  (cytosol)
   Genes: CT1156 and CT0046

trehalose degradation III
1. trehalose 6-phosphate:phosphate b-D-glucosyltransferase (rxn04020_c0), EC 2.4.1.216
   Phosphate + Trehalose 6-phosphate <-> D-glucose-6-phosphate + beta-D-Glucose 1-phosphate  (cytosol)
   Genes: CT1315

aerobic respiration I (cytochrome c)
1. dihydronicotinamide adenine dinucleotide-coenzyme Q reductase (rxn08975_c0), EC 1.6.5.2, 1.6.5.3, 1.6.5.9
   NADH + H+ + Ubiquinone-8 -> NAD + Ubiquinol-8  (cytosol)
   Genes: CT0369
2. fumarate reductase complex (i.e. FRD, involved in anaerobic respiration, repressed in aerobic respiration) (rxn09272_c0), EC 1.3.5.1, 1.3.99.1
   Succinate + Ubiquinone-8 <-> Fumarate + Ubiquinol-8  (cytosol)
   Genes: (CT2042 and CT2267) or (CT2266 and CT2042 and CT2041 and CT2267)

Nitrogen metabolism
1. reduced ferredoxin:dinitrogen oxidoreductase (ATP-hydrolysing) (rxn06874_c0), EC 1.18.6.1
   16 H2O + 16 ATP + N2 + 8 Reducedferredoxin <-> 16 ADP + 16 Phosphate + 2 NH3 + 6 H+ + 8 Oxidizedferredoxin + H2  (cytosol)
   Genes: CT1536 or CT1537 or CT1533
2. carbonate hydro-lyase (carbon-dioxide-forming) (rxn00102_c0), EC 4.2.1.1
   H2O + CO2 -> H+ + H2CO3  (cytosol)

Transport, extracellular
1. phosphate transport in/out via three Na+ symporter (rxn05313_c0), EC 2.A.58.-.-
   Phosphate [extracellular space] + 3 Na+ [extracellular space] <-> Phosphate [cytosol] + 3 Na+ [cytosol]
   Genes: CT0934
2. calcium transport in/out via proton antiporter (rxn05514_c0), EC 2.A.19.-.-
   Ca2+ [extracellular space] + H+ [cytosol] -> Ca2+ [cytosol] + H+ [extracellular space]

long-chain fatty acid activation
1. acyl-coenzyme A ligase (rxn09449_c0), EC 6.2.1.3
   ATP + CoA + ocdca -> PPi + AMP + H+ + strcoa  (cytosol)
   Genes: CT1156 and CT0046
2. acyl-coenzyme A ligase (rxn05736_c0), EC 6.2.1.3
   ATP + CoA + Myristic acid -> PPi + AMP + H+ + Myristoyl-CoA  (cytosol)
   Genes: CT1156 and CT0046

Central Metabolism
1. 2-oxoglutarate synthase (rev) (rxn05939_c0), EC 1.2.7.3
   CO2 + H+ + Succinyl-CoA + Reducedferredoxin <-> CoA + 2-Oxoglutarate + Oxidizedferredoxin  (cytosol)
   Genes: CT0163 or CT0162

Carbon fixation pathways in prokaryotes
1. Succinate:(acceptor) oxidoreductase (rxn00288_c0), EC 1.3.99.1
   Fumarate + FADH2 -> FAD + Succinate + H+  (cytosol)
   Genes: CT2266 and CT2042 and CT2041 and CT2267

Styrene degradation
1. AMID5 (rxn03839_c0), EC 3.5.1.4
   H2O + Acrylamide -> NH3 + Acrylate  (cytosol)
   Genes: CT1510

Nucleotide Metabolism
1. adenylate kinase (Inorganic triphosphate) (rxn10052_c0)
   AMP + Triphosphate <-> ADP + PPi  (cytosol)
   Genes: CT1185

superpathway of histidine, purine, and pyrimidine biosynthesis
1. (S)-dihydroorotate:quinone oxidoreductase (rxn08335_c0), EC 1.3.3.1, 1.3.5.2
   S-Dihydroorotate + Ubiquinone-8 -> Orotate + Ubiquinol-8  (cytosol)
   Genes: CT1597 and CT1946

Transport, Outer Membrane Porin
1. Potassium uptake (rxn05206_c0), EC 1.A.1.-.-
   K+ [extracellular space] <-> K+ [cytosol]
   Genes: CT2016

Tryptophan metabolism
1. Indole-3-acetamide amidohydrolase (rxn02222_c0), EC 3.5.1.4
   H2O + Indole-3-acetamide -> NH3 + Indoleacetate  (cytosol)
   Genes: CT1510

sedoheptulose bisphosphate bypass
1. ATP:Sedoheptulose 7-phosphate 1-phosphotransferase (rxn01343_c0), EC 2.7.1.11
   ATP + Sedoheptulose7-phosphate <-> ADP + H+ + Sedoheptulose 1,7-bisphosphate  (cytosol)
   Genes: CT1603 and CT0250

superpathway of purine nucleotides de novo biosynthesis II
1. glycinamide ribonucleotide transformylase (rxn04783_c0), EC 2.1.2.-
   ATP + Formate + GAR -> ADP + Phosphate + H+ + N-Formyl-GAR  (cytosol)
   Genes: CT1060

Benzoate degradation
1. 4-Carboxymethylbut-3-en-4-olide enol-lactonohydrolase (rxn02144_c0), EC 3.1.1.24
   H2O + 3-oxoadipate-enol-lactone -> H+ + 3-Oxoadipate  (cytosol)
   Genes: CT1908

pentose phosphate pathway (oxidative branch) I
1. D-glucose-6-phosphate:NADP+ 1-oxidoreductase (rxn00604_c0), EC 1.1.1.363, 1.1.1.49
   NADP + D-glucose-6-phosphate <-> NADPH + H+ + 6-phospho-D-glucono-1-5-lactone  (cytosol)
   Genes: CT1873

Fatty acid activation
1. fatty-acid--CoA ligase (octadecenoate) (rxn09448_c0)
   ATP + CoA + octadecenoate <-> PPi + AMP + Octadecenoyl-CoA  (cytosol)
   Genes: CT1156 and CT0046

L-lysine biosynthesis I
1. L-Aspartate-4-semialdehyde hydro-lyase (adding pyruvate and cyclizing) (rxn01644_c0), EC 4.2.1.52
   Pyruvate + L-Aspartate4-semialdehyde -> 2 H2O + H+ + Dihydrodipicolinate  (cytosol)

Fatty Acid Degradation
1. Fatty acid oxidation (double bond on odd num. carbon), peroxisomal (rxn09467_c0)
   8 NADH + 9 Acetyl-CoA + 7 H2O2 + 9 H+ -> 8 H2O + 8 NAD + 7 O2 + 8 CoA + Octadecenoyl-CoA  (cytosol)
2. Fatty acid oxidation (double bond on odd num. carbon), peroxisomal (rxn09471_c0)
   6 NADH + 7 Acetyl-CoA + 5 H2O2 + 7 H+ -> 6 H2O + 6 NAD + 5 O2 + 6 CoA + Tetradecenoyl-CoA  (cytosol)

Threonine and Lysine Metabolism
1. diaminopimelate dehydrogenase (rxn10484_c0)
   NADPH + NH3 + 2 H+ + tetrahydrodipicolinate -> NADP + meso-2,6-Diaminopimelate  (cytosol)

L-isoleucine degradation I
1. (S)-3-methyl-2-oxopentanoate:NAD+ 2-oxidoreductase (CoA-methylbutanoylating) (rxn02269_c0), EC 1.2.1.-, 1.2.1.25
   NAD + CoA + 3MOP -> NADH + CO2 + 2-Methylbutyryl-CoA  (cytosol)

Valine, leucine, and isoleucine metabolism
1. 3-isopropylmalate dehydrogenase (rxn13022_c0)
   NAD + 2-Isopropylmalate -> NADH + CO2 + 4MOP  (cytosol)

Teichoic acid biosynthesis
1. trans-hexaprenyltranstransferase (rxn03891_c0), EC 2.5.1.-, 2.5.1.30
   Isopentenyldiphosphate + all-trans-Hexaprenyl diphosphate -> PPi + H+ + all-trans-Heptaprenyl diphosphate  (cytosol)

L-leucine degradation I
1. 4-methyl-2-oxopentanoate:NAD+ oxidoreductase (CoA-mehtylpropanoylating) (rxn01207_c0), EC 1.2.1.25
   NAD + CoA + 4MOP -> NADH + CO2 + Isovaleryl-CoA  (cytosol)

trehalose biosynthesis I
1. UDPglucose:D-glucose-6-phosphate 1-alpha-D-glucosyltransferase (rxn00605_c0), EC 2.4.1.15
   UDP + Trehalose 6-phosphate -> UDP-glucose + D-glucose-6-phosphate  (cytosol)